L-tryptophan degradation I (via anthranilate) in an organism or community that the file does not name
Subsystem of Mada85 (Talon-Jost/SynCom), a genome-scale metabolic model of an organism or community that the file does not name. It holds 9 reactions and 2 genes.

reaction | equation | compartment | EC | gene rule | PMID
rxn00478_c0: L-tryptophan:oxygen 2,3-oxidoreductase (decyclizing) | O2 + L-Tryptophan -> N-Formylkynurenine | cytosol | 1.13.11.11, 1.13.11.52 | gnl_DSMZ_unitig_0_quiver_consensus_1229101_1228292 | -
rxn02767_c0: Formylkynurenine hydrolase | H2O + N-Formylkynurenine -> H+ + L-Alanine + Formylanthranilate | cytosol | 3.7.1.3 | gnl_DSMZ_unitig_0_quiver_consensus_1228262_1227066 | -
rxn00728_c0: L-Kynurenine hydrolase | H2O + L-Kynurenine -> H+ + L-Alanine + Anthranilate | cytosol | 3.7.1.3 | gnl_DSMZ_unitig_0_quiver_consensus_1228262_1227066 | -
rxn01930_c0: 3-Hydroxy-L-kynurenine hydrolase | H2O + 3-Hydroxy-L-kynurenine -> H+ + L-Alanine + 3-Hydroxyanthranilate | cytosol | 3.7.1.3 | gnl_DSMZ_unitig_0_quiver_consensus_1228262_1227066 | -
rxn01949_c0: 5-hydroxy-L-tryptophan:oxygen 2,3-dioxygenase (indole-decyclizing) | O2 + 5-Hydroxy-L-tryptophan -> 5-Hydroxy-N-formylkynurenine | cytosol | 1.13.11.11, 1.13.11.52 | gnl_DSMZ_unitig_0_quiver_consensus_1229101_1228292 | -
rxn02082_c0: 5-hydroxytryptamine:oxygen 2,3-dioxygenase (indole-decyclizing) | O2 + Serotonin -> Formyl-5-hydroxykynurenamine | cytosol | 1.13.11.11, 1.13.11.52 | gnl_DSMZ_unitig_0_quiver_consensus_1229101_1228292 | -
rxn02592_c0: melatonin:oxygen 2,3-dioxygenase (indole-decyclizing) | O2 + Melatonin -> Formyl-N-acetyl-5-methoxykynurenamine | cytosol | 1.13.11.11, 1.13.11.52 | gnl_DSMZ_unitig_0_quiver_consensus_1229101_1228292 | -
rxn05090_c0: D-tryptophan:oxygen 2,3-oxidoreductase (decyclizing) | O2 + D-Tryptophan -> N-Formyl-D-kynurenine | cytosol | 1.13.11.11, 1.13.11.52 | gnl_DSMZ_unitig_0_quiver_consensus_1229101_1228292 | -
rxn13182_c0: Kynureninase | H2O + 3-Hydroxykynurenine -> H+ + L-Alanine + 3-Hydroxyanthranilate | cytosol | 3.7.1.3 | gnl_DSMZ_unitig_0_quiver_consensus_1228262_1227066 | -

Genes: gnl_DSMZ_unitig_0_quiver_consensus_1229101_1228292, gnl_DSMZ_unitig_0_quiver_consensus_1228262_1227066